Lysine biosynthesis in Geobacter sulfurreducens (strain DL-1 / KN400)
Subsystem of Path2Models BMID000000142315, a genome-scale metabolic model of Geobacter sulfurreducens (strain DL-1 / KN400). It holds 14 reactions and 13 genes.
The model assigns no subsystems; reactions are grouped by the KEGG pathway of their KEGG reaction, so a group may be only a fragment of its pathway. Arrows are two-way because the pipeline did not curate directions.

1. ATP:L-aspartate 4-phosphotransferase (MNXR861_i), EC 2.7.2.4
   ATP + L-aspartate(1-) <-> 4-phosphonato-L-aspartic acid(2-) + ADP  (intracellular)
   Genes: KN400_1822
   KEGG R00480

2. L-Aspartate-4-semialdehyde:NADP+ oxidoreductase (phosphorylating) (MNXR832_i), EC 1.2.1.11
   H(+) + 4-phosphonato-L-aspartic acid(2-) + NADPH <-> L-aspartate 4-semialdehyde + NADP(+) + phosphate  (intracellular)
   Genes: KN400_2821
   KEGG R02291

3. L-Homoserine:NAD+ oxidoreductase (MNXR3044_i), EC 1.1.1.3
   H(+) + NADH(2-) + L-aspartate 4-semialdehyde <-> L-homoserine zwitterion + NAD(+)  (intracellular)
   Genes: KN400_1715
   KEGG R01773

4. L-homoserine:NADP+ oxidoreductase (MNXR3045_i), EC 1.1.1.3
   H(+) + L-aspartate 4-semialdehyde + NADPH <-> L-homoserine zwitterion + NADP(+)  (intracellular)
   Genes: KN400_1715
   KEGG R01775

5. 2,3,4,5-Tetrahydrodipicolinate:NADP+ oxidoreductase (MNXR1556_i), EC 1.3.1.26
   H(+) + NADPH + (S)-2,3-dihydrodipicolinate <-> (S)-2,3,4,5-tetrahydrodipicolinate(2-) + NADP(+)  (intracellular)
   Genes: KN400_0136
   KEGG R04199

6. LL-2,6-diaminoheptanedioate:2-oxoglutarate aminotransferase (MNXR33992_i), EC 2.6.1.83
   H(+) + H2O + (S)-2,3,4,5-tetrahydrodipicolinate(2-) + L-glutamate <-> 2-oxoglutarate + (2S,6S)-2,6-diaminopimelic acid dizwitterion  (intracellular)
   Genes: KN400_0137
   KEGG R07613

7. LL-2,6-Diaminoheptanedioate 2-epimerase (MNXR1432_i), EC 5.1.1.7
   (2S,6S)-2,6-diaminopimelic acid dizwitterion <-> meso-2,6-diaminopimelic acid dizwitterion  (intracellular)
   Genes: KN400_0520
   KEGG R02735

8. meso-2,6-diaminoheptanedioate carboxy-lyase (L-lysine-forming) (MNXR1430_i), EC 4.1.1.20
   H(+) + meso-2,6-diaminopimelic acid dizwitterion <-> CO(2) + L-lysinium(1+)  (intracellular)
   Genes: KN400_0134
   KEGG R00451

9. UDP-N-acetylmuramoyl-L-alanyl-D-glutamate:(L)-meso-2,6-diaminoheptanedioate gamma-ligase (ADP-forming) (MNXR5186_i), EC 6.3.2.13
   H(+) + UDP-N-acetylmuramoyl-L-alanyl-D-gamma-glutamyl-meso-2,6-diaminoheptanedioate(4-) + ADP + phosphate <-> ATP + meso-2,6-diaminopimelic acid dizwitterion + UDP-N-acetylmuramoyl-L-alanyl-D-glutamate(4-)  (intracellular)
   Genes: KN400_3013
   KEGG R02788

10. acetyl-CoA:2-oxoglutarate C-acetyltransferase (thioester-hydrolysing, carboxymethyl forming) (MNXR2925_i), EC 2.3.3.14, 4.1.3.21
   H2O + 2-oxoglutarate + acetyl-CoA(4-) <-> H(+) + (2R)-homocitrate + CoA  (intracellular)
   Genes: KN400_0924
   KEGG R00271

11. 2-Hydroxybutane-1,2,4-tricarboxylate hydro-lyase (MNXR3441_i), EC 4.2.1.114, 4.2.1.36, 4.2.1.79
   H2O + but-1-ene-1,2,4-tricarboxylate <-> (2R)-homocitrate  (intracellular)
   Genes: KN400_0825 or KN400_2393
   KEGG R03444

12. 2,3,4,5-Tetrahydrodipicolinate:NAD+ oxidoreductase (MNXR15595_i), EC 1.3.1.26
   H(+) + NADH(2-) + (S)-2,3-dihydrodipicolinate <-> (S)-2,3,4,5-tetrahydrodipicolinate(2-) + NAD(+)  (intracellular)
   Genes: KN400_0136
   KEGG R04198

13. L-aspartate-4-semialdehyde hydro-lyase [adding pyruvate and cyclizing; (2S,4S)-4-hydroxy-2,3,4,5-tetrahydrodipicolinate-forming] (MNXR61396_i), EC 4.3.3.-, 4.3.3.7
   pyruvate + L-aspartate 4-semialdehyde <-> H(+) + H2O + (4S)-4-hydroxy-2,3,4,5-tetrahydro-(2S)-dipicolinate  (intracellular)
   Genes: KN400_0135
   KEGG R10147

14. UDP-N-acetylmuramoyl-L-alanyl-D-glutamyl-meso-2,6-diaminoheptanedioate:D-alanyl-D-alanine ligase(ADP-forming) (MNXR5251_i), EC 6.3.2.10, 6.3.2.15
   H(+) + UDP-N-acetylmuramoyl-L-alanyl-D-glutamyl-6-carboxy-L-lysyl-D-alanyl-D-alanine + ADP + phosphate <-> UDP-N-acetylmuramoyl-L-alanyl-D-gamma-glutamyl-meso-2,6-diaminoheptanedioate(4-) + ATP + D-alanyl-D-alanine  (intracellular)
   Genes: KN400_3012
   KEGG R04617